Pathway: Metabolic pathways - Citrobacter portucalensis (part 10 of 10)
KEGG pathway cpot01100
Organism: Citrobacter portucalensis (Prokaryotes > Bacteria > Enterobacteria > Citrobacter)
Genes are placed on KEGG's reference pathway by orthology. The organism may not use every step.

## Further reactions
- L-Rhamnose <=> L-Rhamnulose (R02437, EC 5.3.1.14). Catalysed by L-rhamnose isomerase: rhaA (FOB25_10485).
- L-Rhamnulose <=> L-Rhamnulose 1-phosphate. ATP + L-Rhamnulose <=> ADP + L-Rhamnulose 1-phosphate (R03014, EC 2.7.1.5). Catalysed by rhamnulokinase: rhaB.
- L-Rhamnulose 1-phosphate <=> Glycerone phosphate. L-Rhamnulose 1-phosphate <=> Glycerone phosphate + (S)-Lactaldehyde (R02263, EC 4.1.2.19). Catalysed by rhamnulose-1-phosphate aldolase: rhaD.
- Deoxycytidine <=> Deoxyuridine. Deoxycytidine + H2O <=> Deoxyuridine + Ammonia (R02485, EC 3.5.4.5). Catalysed by cytidine deaminase: cdd.
- Deoxyuridine <=> dUMP. ATP + Deoxyuridine <=> ADP + dUMP (R02099, EC 2.7.1.21). Catalysed by thymidine kinase: FOB25_22280.
- Deoxyuridine <=> dUMP. dUMP + H2O <=> Deoxyuridine + Orthophosphate (R02102, EC 3.1.3.5, 3.1.3.89). Catalysed by 5'-nucleotidase: nagD; 5'/3'-nucleotidase: surE; 5'-deoxynucleotidase: FOB25_18835; 5'-nucleotidase / UDP-sugar diphosphatase: FOB25_05325.
- Deoxyuridine <=> Uracil. Deoxyuridine + Orthophosphate <=> Uracil + 2-Deoxy-D-ribose 1-phosphate (R02484, EC 2.4.2.3, 2.4.2.4, 2.4.2.1). Catalysed by uridine phosphorylase: FOB25_10855; thymidine phosphorylase: deoA; purine-nucleoside phosphorylase: xapA; purine-nucleoside phosphorylase: deoD.
- (R)-Lactaldehyde <=> Methylglyoxal. (R)-Lactaldehyde + NAD+ <=> Methylglyoxal + NADH + H+ (R02527, EC 1.1.1.79). Catalysed by glyoxylate/hydroxypyruvate reductase: ghrA.
- (R)-S-Lactoylglutathione <=> Methylglyoxal. (R)-S-Lactoylglutathione <=> Glutathione + Methylglyoxal (R02530, EC 4.4.1.5). Catalysed by lactoylglutathione lyase: gloA (FOB25_00560), FOB25_22690.
- Mannitol <=> D-Mannitol 1-phosphate. Protein N(pi)-phospho-L-histidine + Mannitol <=> Protein histidine + D-Mannitol 1-phosphate (R02704, EC 2.7.1.197). Catalysed by mannitol PTS system EIICBA or EIICB component: FOB25_12085.
- beta-D-Fructose 6-phosphate <=> alpha-D-Glucose 6-phosphate. alpha-D-Glucose 6-phosphate <=> beta-D-Fructose 6-phosphate (R02740, EC 5.3.1.9). Catalysed by glucose-6-phosphate isomerase: FOB25_09725.
- 2-Deoxy-D-ribose 1-phosphate <=> 2-Deoxy-D-ribose 5-phosphate (R02749, EC 5.4.2.7). Catalysed by phosphopentomutase: deoB.
- 2-Deoxy-D-ribose 5-phosphate <=> D-Glyceraldehyde 3-phosphate. 2-Deoxy-D-ribose 5-phosphate <=> D-Glyceraldehyde 3-phosphate + Acetaldehyde (R01066, EC 4.1.2.4). Catalysed by deoxyribose-phosphate aldolase: deoC (FOB25_07735).
- 2-Deoxy-D-ribose 5-phosphate <=> Deoxyribose. 2-Deoxy-D-ribose 5-phosphate + ADP <=> Deoxyribose + ATP (R02750, EC 2.7.1.15, 2.7.1.229). Catalysed by ribokinase: rbsK.
- 3-Oxoacyl-[acyl-carrier protein] <=> (3R)-3-Hydroxyacyl-[acyl-carrier protein]. (3R)-3-Hydroxyacyl-[acyl-carrier protein] + NADP+ <=> 3-Oxoacyl-[acyl-carrier protein] + NADPH + H+ (R02767, EC 1.1.1.100). Catalysed by 3-oxoacyl-[acyl-carrier protein] reductase: FOB25_02080, fabG, FOB25_03415.
- (3R)-3-Hydroxyacyl-[acyl-carrier protein] <=> trans-2,3-Dehydroacyl-[acyl-carrier protein]. (3R)-3-Hydroxyacyl-[acyl-carrier protein] <=> trans-2,3-Dehydroacyl-[acyl-carrier protein] + H2O (R10208, EC 4.2.1.59). Catalysed by 3-hydroxyacyl-[acyl-carrier protein] dehydratase / trans-2-decenoyl-[acyl-carrier protein] isomerase: fabA; 3-hydroxyacyl-[acyl-carrier-protein] dehydratase: fabZ.
- UDP-N-acetylmuramoyl-L-alanine <=> UDP-N-acetylmuramoyl-L-alanyl-D-glutamate. ATP + UDP-N-acetylmuramoyl-L-alanine + D-Glutamate <=> ADP + Orthophosphate + UDP-N-acetylmuramoyl-L-alanyl-D-glutamate (R02783, EC 6.3.2.9). Catalysed by UDP-N-acetylmuramoylalanine--D-glutamate ligase: murD (FOB25_07195).
- UDP-N-acetylmuramoyl-L-alanyl-gamma-D-glutamyl-L-lysine <=> UDPMurNAc(oyl-L-Ala-D-gamma-Glu-L-Lys-D-Ala-D-Ala). ATP + UDP-N-acetylmuramoyl-L-alanyl-gamma-D-glutamyl-L-lysine + D-Alanyl-D-alanine <=> ADP + Orthophosphate + UDPMurNAc(oyl-L-Ala-D-gamma-Glu-L-Lys-D-Ala-D-Ala) (R04573, EC 6.3.2.10). Catalysed by UDP-N-acetylmuramoyl-tripeptide--D-alanyl-D-alanine ligase: murF.
- UDPMurNAc(oyl-L-Ala-D-gamma-Glu-L-Lys-D-Ala-D-Ala) <=> MurAc(oyl-L-Ala-D-gamma-Glu-L-Lys-D-Ala-D-Ala)-diphospho-undecaprenol. UDPMurNAc(oyl-L-Ala-D-gamma-Glu-L-Lys-D-Ala-D-Ala) + di-trans,poly-cis-Undecaprenyl phosphate <=> UMP + MurAc(oyl-L-Ala-D-gamma-Glu-L-Lys-D-Ala-D-Ala)-diphospho-undecaprenol (R05629, EC 2.7.8.13). Catalysed by phospho-N-acetylmuramoyl-pentapeptide-transferase: mraY.
- MurAc(oyl-L-Ala-D-gamma-Glu-L-Lys-D-Ala-D-Ala)-diphospho-undecaprenol <=> Undecaprenyl-diphospho-N-acetylmuramoyl-(N-acetylglucosamine)-L-alanyl-gamma-D-glutamyl-L-lysyl-D-alanyl-D-alanine. MurAc(oyl-L-Ala-D-gamma-Glu-L-Lys-D-Ala-D-Ala)-diphospho-undecaprenol + UDP-N-acetyl-alpha-D-glucosamine <=> Undecaprenyl-diphospho-N-acetylmuramoyl-(N-acetylglucosamine)-L-alanyl-gamma-D-glutamyl-L-lysyl-D-alanyl-D-alanine + UDP (R05662, EC 2.4.1.227). Catalysed by UDP-N-acetylglucosamine--N-acetylmuramyl-(pentapeptide) pyrophosphoryl-undecaprenol N-acetylglucosamine transferase: murG.
- XTP <=> Xanthosine 5'-phosphate. XTP + H2O <=> Xanthosine 5'-phosphate + Diphosphate (R02720, EC 3.6.1.66). Catalysed by XTP/dITP diphosphohydrolase: FOB25_15490.
- L-Sorbose <=> Sorbose 1-phosphate. Protein N(pi)-phospho-L-histidine + L-Sorbose <=> Protein histidine + Sorbose 1-phosphate (R04076, EC 2.7.1.206). Catalysed by sorbose PTS system EIIA component: FOB25_09780; sorbose PTS system EIIB component: FOB25_09785; sorbose PTS system EIIC component: FOB25_09790; sorbose PTS system EIID component: FOB25_09795.
- Pantetheine <=> Pantetheine 4'-phosphate. ATP + Pantetheine <=> ADP + Pantetheine 4'-phosphate (R02971, EC 2.7.1.33). Catalysed by type I pantothenate kinase: coaA.
- UDP-N-acetylmuramoyl-L-alanine <=> UDP-N-acetylmuramate. ATP + UDP-N-acetylmuramate + L-Alanine <=> ADP + Orthophosphate + UDP-N-acetylmuramoyl-L-alanine (R03193, EC 6.3.2.8). Catalysed by UDP-N-acetylmuramate--alanine ligase: murC (FOB25_07180).
- O-Acetyl-L-homoserine <=> L-Cystathionine. O-Acetyl-L-homoserine + L-Cysteine <=> L-Cystathionine + Acetate (R03217, EC 2.5.1.48). Catalysed by cystathionine gamma-synthase: metB.
- 2-Carboxy-2,5-dihydro-5-oxofuran-2-acetate <=> 3-Carboxy-cis,cis-muconate (R03307, EC 5.5.1.2). Catalysed by 3-carboxy-cis,cis-muconate cycloisomerase: FOB25_16585.
- (R)-3-(4-Hydroxyphenyl)lactate <=> 3-(4-Hydroxyphenyl)pyruvate. (R)-3-(4-Hydroxyphenyl)lactate + NAD+ <=> 3-(4-Hydroxyphenyl)pyruvate + NADH + H+ (R03337, EC 1.1.1.237). Catalysed by hydroxycarboxylate dehydrogenase B: FOB25_03655.
- (R)-3-(4-Hydroxyphenyl)lactate <=> 3-(4-Hydroxyphenyl)pyruvate. (R)-3-(4-Hydroxyphenyl)lactate + NADP+ <=> 3-(4-Hydroxyphenyl)pyruvate + NADPH + H+ (R03339, EC 1.1.1.237). Catalysed by hydroxycarboxylate dehydrogenase B: FOB25_03655.
- 3-(2,3-Dihydroxyphenyl)propanoate <=> 2-Hydroxy-6-oxonona-2,4-diene-1,9-dioate. 3-(2,3-Dihydroxyphenyl)propanoate + Oxygen <=> 2-Hydroxy-6-oxonona-2,4-diene-1,9-dioate (R04376, EC 1.13.11.16). Catalysed by 2,3-dihydroxyphenylpropionate 1,2-dioxygenase: mhpB.
- 2-Carboxy-2,5-dihydro-5-oxofuran-2-acetate <=> 2-Oxo-2,3-dihydrofuran-5-acetate. 2-Carboxy-2,5-dihydro-5-oxofuran-2-acetate <=> 2-Oxo-2,3-dihydrofuran-5-acetate + CO2 (R03470, EC 4.1.1.44). Catalysed by 4-carboxymuconolactone decarboxylase: FOB25_22695.
- 2',3'-Cyclic AMP <=> 3'-AMP. 2',3'-Cyclic AMP + H2O <=> 3'-AMP (R03537, EC 3.1.4.16). Catalysed by 2',3'-cyclic-nucleotide 2'-phosphodiesterase / 3'-nucleotidase: cpdB (FOB25_08740).
- 3'-AMP <=> Adenosine. 3'-AMP + H2O <=> Adenosine + Orthophosphate (R01562, EC 3.1.3.6). Catalysed by 2',3'-cyclic-nucleotide 2'-phosphodiesterase / 3'-nucleotidase: cpdB; 5'/3'-nucleotidase: surE.
- 2',3'-Cyclic UMP <=> 3'-UMP. 2',3'-Cyclic UMP + H2O <=> 3'-UMP (R03538, EC 3.1.4.16). Catalysed by 2',3'-cyclic-nucleotide 2'-phosphodiesterase / 3'-nucleotidase: cpdB.
- 3'-UMP <=> Uridine. 3'-UMP + H2O <=> Uridine + Orthophosphate (R01877, EC 3.1.3.6). Catalysed by 2',3'-cyclic-nucleotide 2'-phosphodiesterase / 3'-nucleotidase: cpdB; 5'/3'-nucleotidase: surE.
- Carbamate <=> Carbamoyl phosphate. ATP + Carbamate <=> ADP + Carbamoyl phosphate (R01395, EC 2.7.2.2, 6.3.5.5). Catalysed by carbamate kinase: FOB25_15895; carbamoyl-phosphate synthase large subunit: carB; carbamoyl-phosphate synthase small subunit: carA.
- L-Selenocysteine <=> L-Alanine + Hydrogen selenide. L-Selenocysteine + Reduced acceptor <=> Hydrogen selenide + L-Alanine + Acceptor (R03599, EC 4.4.1.16). Catalysed by cysteine desulfurase / selenocysteine lyase: sufS (FOB25_01000).
- Hydrogen selenide <=> Selenophosphoric acid. ATP + Hydrogen selenide + H2O <=> AMP + Selenophosphoric acid + Orthophosphate (R03595, EC 2.7.9.3). Catalysed by selenide, water dikinase: selD (FOB25_01485).
- Selenophosphoric acid <=> L-Selenocysteinyl-tRNA(Sec). L-Seryl-tRNA(Sec) + Selenophosphoric acid <=> L-Selenocysteinyl-tRNA(Sec) + Orthophosphate (R08219, EC 2.9.1.1). Catalysed by L-seryl-tRNA(Ser) seleniumtransferase: FOB25_08600, FOB25_12105.
- Linoleate <=> Phosphatidylcholine. Phosphatidylcholine + H2O <=> 1-Acyl-sn-glycero-3-phosphocholine + Linoleate (R07064, EC 3.1.1.4). Catalysed by phospholipase A1/A2: pldA.
- Glutaminyl-tRNA <=> L-Glutamine. ATP + L-Glutamine + tRNA(Gln) <=> AMP + Diphosphate + Glutaminyl-tRNA (R03652, EC 6.1.1.18). Catalysed by glutaminyl-tRNA synthetase: glnS (FOB25_04350).
- Phylloquinone <=> Phylloquinol. Phylloquinone + NADH + H+ <=> Phylloquinol + NAD+ (R03816, EC 1.6.5.2). Catalysed by NAD(P)H dehydrogenase (quinone): wrbA; NAD(P)H dehydrogenase (quinone): FOB25_08750.
- 2',3'-Cyclic CMP <=> 3'-CMP. 2',3'-Cyclic CMP + H2O <=> 3'-CMP (R03929, EC 3.1.4.16). Catalysed by 2',3'-cyclic-nucleotide 2'-phosphodiesterase / 3'-nucleotidase: cpdB.
- 3'-CMP <=> Cytidine. 3'-CMP + H2O <=> Cytidine + Orthophosphate (R02370, EC 3.1.3.6). Catalysed by 2',3'-cyclic-nucleotide 2'-phosphodiesterase / 3'-nucleotidase: cpdB; 5'/3'-nucleotidase: surE.
- 3-Hydroxyisovaleryl-CoA <=> 3-Methylcrotonyl-CoA. 3-Hydroxyisovaleryl-CoA <=> 3-Methylcrotonyl-CoA + H2O (R04137, EC 4.2.1.17). Catalysed by enoyl-CoA hydratase: FOB25_01995; 3-hydroxyacyl-CoA dehydrogenase / enoyl-CoA hydratase / 3-hydroxybutyryl-CoA epimerase: fadJ; 3-hydroxyacyl-CoA dehydrogenase / enoyl-CoA hydratase / 3-hydroxybutyryl-CoA epimerase / enoyl-CoA isomerase: fadB.
- alpha-D-Galactosyl-(1->4)-beta-D-galactosyl-(1->4)-beta-D-glucosyl-(1<->1)-ceramide <=> Lactosylceramide. alpha-D-Galactosyl-(1->4)-beta-D-galactosyl-(1->4)-beta-D-glucosyl-(1<->1)-ceramide + H2O <=> D-Galactose + Lactosylceramide (R03618, EC 3.2.1.22). Catalysed by alpha-galactosidase: melA.
- (2S,3S)-3-Hydroxy-2-methylbutanoyl-CoA <=> 2-Methylacetoacetyl-CoA. (2S,3S)-3-Hydroxy-2-methylbutanoyl-CoA + NAD+ <=> 2-Methylacetoacetyl-CoA + NADH + H+ (R04203, EC 1.1.1.35). Catalysed by 3-hydroxyacyl-CoA dehydrogenase / enoyl-CoA hydratase / 3-hydroxybutyryl-CoA epimerase: fadJ; 3-hydroxyacyl-CoA dehydrogenase / enoyl-CoA hydratase / 3-hydroxybutyryl-CoA epimerase / enoyl-CoA isomerase: fadB.
- (2S,3S)-3-Hydroxy-2-methylbutanoyl-CoA <=> 2-Methylbut-2-enoyl-CoA. (2S,3S)-3-Hydroxy-2-methylbutanoyl-CoA <=> 2-Methylbut-2-enoyl-CoA + H2O (R04204, EC 4.2.1.17). Catalysed by enoyl-CoA hydratase: FOB25_01995; 3-hydroxyacyl-CoA dehydrogenase / enoyl-CoA hydratase / 3-hydroxybutyryl-CoA epimerase: fadJ; 3-hydroxyacyl-CoA dehydrogenase / enoyl-CoA hydratase / 3-hydroxybutyryl-CoA epimerase / enoyl-CoA isomerase: fadB.
- 3-(3-Hydroxyphenyl)propanoic acid <=> 3-(2,3-Dihydroxyphenyl)propanoate. 3-(3-Hydroxyphenyl)propanoic acid + Oxygen + NADH + H+ <=> 3-(2,3-Dihydroxyphenyl)propanoate + H2O + NAD+ (R06786, EC 1.14.13.127). Catalysed by 3-(3-hydroxy-phenyl)propionate hydroxylase: FOB25_06060.
- Phenylpropanoate <=> cis-3-(Carboxy-ethyl)-3,5-cyclo-hexadiene-1,2-diol. Phenylpropanoate + Oxygen + NADH + H+ <=> cis-3-(Carboxy-ethyl)-3,5-cyclo-hexadiene-1,2-diol + NAD+ (R06782, EC 1.14.12.19). Catalysed by 3-phenylpropionate/trans-cinnamate dioxygenase ferredoxin reductase component: FOB25_17720; 3-phenylpropionate/trans-cinnamate dioxygenase subunit alpha: FOB25_17740; 3-phenylpropionate/trans-cinnamate dioxygenase subunit beta: FOB25_17735.
- cis-3-(Carboxy-ethyl)-3,5-cyclo-hexadiene-1,2-diol <=> 3-(2,3-Dihydroxyphenyl)propanoate. cis-3-(Carboxy-ethyl)-3,5-cyclo-hexadiene-1,2-diol + NAD+ <=> 3-(2,3-Dihydroxyphenyl)propanoate + NADH + H+ (R06784, EC 1.3.1.87). Catalysed by 2,3-dihydroxy-2,3-dihydrophenylpropionate dehydrogenase: hcaB.
- L-Selenocysteine <=> L-Selenocystathionine. O-Phosphorylhomoserine + L-Selenocysteine <=> L-Selenocystathionine + Orthophosphate (R04944, EC 2.5.1.48). Catalysed by cystathionine gamma-synthase: metB.
- L-Selenocystathionine <=> Selenohomocysteine. L-Selenocystathionine + H2O <=> Selenohomocysteine + Ammonia + Pyruvate (R04941, EC 4.4.1.13). Catalysed by cysteine-S-conjugate beta-lyase: metC; cysteine-S-conjugate beta-lyase: FOB25_00400, FOB25_06335, FOB25_17105.
- Selenohomocysteine <=> L-Selenomethionine. Selenohomocysteine + 5-Methyltetrahydropteroyltri-L-glutamate <=> L-Selenomethionine + Tetrahydropteroyltri-L-glutamate (R09365, EC 2.1.1.13, 2.1.1.14). Catalysed by 5-methyltetrahydrofolate--homocysteine methyltransferase: metH; 5-methyltetrahydropteroyltriglutamate--homocysteine methyltransferase: metE.
- L-Selenomethionine <=> Methaneselenol. L-Selenomethionine + H2O <=> Methaneselenol + Ammonia + 2-Oxobutanoate (R04770, EC 4.4.1.11). Catalysed by methionine-gamma-lyase: megL.
- L-Selenomethionine <=> Selenomethionyl-tRNA(Met). ATP + L-Selenomethionine + tRNA(Met) <=> AMP + Diphosphate + Selenomethionyl-tRNA(Met) (R04773, EC 6.1.1.10). Catalysed by methionyl-tRNA synthetase: metG (FOB25_19615).
- L-Selenocysteine <=> L-Selenocystathionine. O-Succinyl-L-homoserine + L-Selenocysteine <=> L-Selenocystathionine + Succinate (R04946, EC 2.5.1.48). Catalysed by cystathionine gamma-synthase: metB.
- 2',3'-Cyclic GMP <=> Guanosine 3'-phosphate. 2',3'-Cyclic GMP + H2O <=> Guanosine 3'-phosphate (R05135, EC 3.1.4.16). Catalysed by 2',3'-cyclic-nucleotide 2'-phosphodiesterase / 3'-nucleotidase: cpdB.
- Guanosine 3'-phosphate <=> Guanosine. Guanosine 3'-phosphate + H2O <=> Guanosine + Orthophosphate (R02148, EC 3.1.3.6). Catalysed by 2',3'-cyclic-nucleotide 2'-phosphodiesterase / 3'-nucleotidase: cpdB; 5'/3'-nucleotidase: surE.
- trans-3-Chloroallyl aldehyde <=> trans-3-Chloro-2-propene-1-ol. trans-3-Chloro-2-propene-1-ol + NAD+ <=> trans-3-Chloroallyl aldehyde + NADH + H+ (R05233, EC 1.1.1.1). Catalysed by S-(hydroxymethyl)glutathione dehydrogenase / alcohol dehydrogenase: FOB25_22940; acetaldehyde dehydrogenase / alcohol dehydrogenase: adhE; alcohol dehydrogenase: fucO, yiaY.
- cis-3-Chloroallyl aldehyde <=> cis-3-Chloro-2-propene-1-ol. cis-3-Chloro-2-propene-1-ol + NAD+ <=> cis-3-Chloroallyl aldehyde + NADH + H+ (R05234, EC 1.1.1.1). Catalysed by S-(hydroxymethyl)glutathione dehydrogenase / alcohol dehydrogenase: FOB25_22940; acetaldehyde dehydrogenase / alcohol dehydrogenase: adhE; alcohol dehydrogenase: fucO, yiaY.
- cis-2-Chloro-4-carboxymethylenebut-2-en-1,4-olide <=> 2-Chloromaleylacetate. cis-2-Chloro-4-carboxymethylenebut-2-en-1,4-olide + H2O <=> 2-Chloromaleylacetate (R05511, EC 3.1.1.45). Catalysed by carboxymethylenebutenolidase: FOB25_10860, FOB25_15170.
- Biuret <=> Urea-1-carboxylate. Biuret + H2O <=> Urea-1-carboxylate + Ammonia (R05563, EC 3.5.1.84). Catalysed by biuret amidohydrolase: FOB25_16550.
- D-Galactarate <=> 5-Dehydro-4-deoxy-D-glucarate. D-Galactarate <=> 5-Dehydro-4-deoxy-D-glucarate + H2O (R05608, EC 4.2.1.42). Catalysed by galactarate dehydratase: garD (FOB25_14270); L-talarate/galactarate dehydratase: FOB25_23225.
- Reduced riboflavin <=> Riboflavin. Reduced riboflavin + NADP+ <=> Riboflavin + NADPH + H+ (R05707, EC 1.5.1.41). Catalysed by NAD(P)H-flavin reductase: FOB25_10800.
- Cobalt-precorrin 3 <=> Cobalt-precorrin 4. Cobalt-precorrin 3 + S-Adenosyl-L-methionine <=> Cobalt-precorrin 4 + S-Adenosyl-L-homocysteine (R05809, EC 2.1.1.131). Catalysed by precorrin-3B C17-methyltransferase / cobalt-factor III methyltransferase: FOB25_20590.
- D-Sorbitol <=> Sorbitol 6-phosphate. Protein N(pi)-phospho-L-histidine + D-Sorbitol <=> Protein histidine + Sorbitol 6-phosphate (R05820, EC 2.7.1.198). Catalysed by glucitol/sorbitol PTS system EIIA component: srlB (FOB25_16760); glucitol/sorbitol PTS system EIIB component: FOB25_16765; glucitol/sorbitol PTS system EIIC component: srlA (FOB25_16770).
- Sorbitol 6-phosphate <=> Sorbose 1-phosphate. Sorbitol 6-phosphate + NADP+ <=> Sorbose 1-phosphate + NADPH + H+ (R03234, EC 1.1.1.-). Catalysed by L-sorbose 1-phosphate reductase: FOB25_09800.
- Sorbitol 6-phosphate <=> D-Fructose 6-phosphate. Sorbitol 6-phosphate + NAD+ <=> D-Fructose 6-phosphate + NADH + H+ (R07133, EC 1.1.1.140). Catalysed by sorbitol-6-phosphate 2-dehydrogenase: FOB25_09775, srlD (FOB25_16755).
- L-Allothreonine <=> Glycine. L-Allothreonine <=> Glycine + Acetaldehyde (R06171, EC 4.1.2.48). Catalysed by threonine aldolase: ltaE.
- (R,R)-Tartaric acid <=> 2-Hydroxy-3-oxosuccinate. (R,R)-Tartaric acid + NAD+ <=> 2-Hydroxy-3-oxosuccinate + NADH + H+ (R06180, EC 1.1.1.93). Catalysed by tartrate dehydrogenase/decarboxylase / D-malate dehydrogenase: FOB25_21795.
- Quinate <=> 3-Dehydroquinate. Quinate + NADP+ <=> 3-Dehydroquinate + NADPH + H+ (R06846, EC 1.1.1.282). Catalysed by quinate/shikimate dehydrogenase: ydiB.
- 1-(1-Alkenyl)-sn-glycero-3-phosphoethanolamine <=> O-1-Alk-1-enyl-2-acyl-sn-glycero-3-phosphoethanolamine. O-1-Alk-1-enyl-2-acyl-sn-glycero-3-phosphoethanolamine + H2O <=> 1-(1-Alkenyl)-sn-glycero-3-phosphoethanolamine + Carboxylate (R07379, EC 3.1.1.4). Catalysed by phospholipase A1/A2: pldA.
- (R)-Lipoate <=> Lipoyl-AMP. ATP + (R)-Lipoate <=> Diphosphate + Lipoyl-AMP (R07770, EC 6.3.1.20). Catalysed by lipoate---protein ligase: lplA.
- 4-Fluoromuconolactone <=> 2-Maleylacetate. 4-Fluoromuconolactone + H2O <=> 2-Maleylacetate + Hydrofluoric acid (R08121, EC 3.1.1.45). Catalysed by carboxymethylenebutenolidase: FOB25_10860, FOB25_15170.
- Ethanol <=> Acetaldehyde. Ethanol + Ubiquinone <=> Acetaldehyde + Ubiquinol (R09479, EC 1.1.5.5). Catalysed by alcohol dehydrogenase (quinone), cytochrome c subunit: FOB25_00840.
- Reduced riboflavin <=> Riboflavin. Reduced riboflavin + NAD+ <=> Riboflavin + NADH + H+ (R09750, EC 1.5.1.41). Catalysed by NAD(P)H-flavin reductase: FOB25_10800.
- 1D-chiro-Inositol <=> 1-Keto-D-chiro-inositol. 1D-chiro-Inositol + NAD+ <=> 1-Keto-D-chiro-inositol + NADH + H+ (R09951, EC 1.1.1.369). Catalysed by myo-inositol 2-dehydrogenase / D-chiro-inositol 1-dehydrogenase: iolG.
- Linamarin <=> Acetone cyanohydrin. Linamarin + H2O <=> Acetone cyanohydrin + beta-D-Glucose (R10040, EC 3.2.1.21). Catalysed by beta-glucosidase: bglX.
- Biotin sulfoxide <=> Biotin. Biotin sulfoxide + NADPH + H+ <=> Biotin + NADP+ + H2O (R10127, EC 1.-.-.-). Catalysed by biotin/methionine sulfoxide reductase: FOB25_12270.
- Propane-1,2-diol <=> Hydroxyacetone. Propane-1,2-diol + NAD+ <=> Hydroxyacetone + NADH + H+ (R10717, EC 1.1.1.6). Catalysed by glycerol dehydrogenase: FOB25_10230, FOB25_14550.
- L-Allothreonine <=> L-2-Amino-3-oxobutanoic acid. L-Allothreonine + NADP+ <=> L-2-Amino-3-oxobutanoic acid + NADPH + H+ (R10851, EC 1.1.1.381). Catalysed by 3-hydroxy acid dehydrogenase / malonic semialdehyde reductase: ydfG.
- (S)-2-Aminobutanoate <=> 2-Oxobutanoate. (S)-2-Aminobutanoate + 2-Oxoglutarate <=> 2-Oxobutanoate + L-Glutamate (R10991, EC 2.6.1.42). Catalysed by branched-chain amino acid aminotransferase: FOB25_11135.
- (S)-2-Aminobutanoate <=> gamma-L-Glutamyl-L-2-aminobutyrate. ATP + L-Glutamate + (S)-2-Aminobutanoate <=> ADP + Orthophosphate + gamma-L-Glutamyl-L-2-aminobutyrate (R10993, EC 6.3.2.2). Catalysed by glutamate---cysteine ligase: gshA.
- gamma-L-Glutamyl-L-2-aminobutyrate <=> Ophthalmate. ATP + gamma-L-Glutamyl-L-2-aminobutyrate + Glycine <=> ADP + Orthophosphate + Ophthalmate (R10994, EC 6.3.2.3). Catalysed by glutathione synthase: gshB.
- (R)-Lipoate <=> Enzyme N6-(lipoyl)lysine. ATP + (R)-Lipoate + [Lipoyl-carrier protein]-L-lysine <=> Protein N6-(lipoyl)lysine + AMP + Diphosphate (R11143, EC 6.3.1.20). Catalysed by lipoate---protein ligase: lplA.
- H. pylori KDO2-lipid IVA <=> Stearoyl-KDO2-lipid IVA. Octadecanoyl-[acyl-carrier protein] + H. pylori KDO2-lipid IVA <=> Stearoyl-KDO2-lipid IVA + Acyl-carrier protein (R12193, EC 2.3.1.-). Catalysed by Kdo2-lipid IVA lauroyltransferase/acyltransferase: FOB25_02615.
- Acyl-[acyl-carrier protein] <=> Acyl phosphate. Acyl-[acyl-carrier protein] + Orthophosphate <=> Acyl phosphate + Acyl-carrier protein (R12240, EC 2.3.1.274). Catalysed by phosphate acyltransferase: plsX (FOB25_02435).
- (R)-Lipoate <=> Lipoylprotein. ATP + (R)-Lipoate + Glycine cleavage system H <=> Lipoylprotein + AMP + Diphosphate (R12433, EC 6.3.1.20). Catalysed by lipoate---protein ligase: lplA.
- Dihydrolipoate <=> Dihydrolipoyl-AMP. ATP + Dihydrolipoate <=> Dihydrolipoyl-AMP + Diphosphate (R12434). Catalysed by lipoate---protein ligase: lplA.
- Daidzin <=> Daidzein. Daidzin + H2O <=> Daidzein + beta-D-Glucose (R13051, EC 3.2.1.21). Catalysed by beta-glucosidase: bglX.
- Acyl-[acyl-carrier protein] + Malonyl-[acyl-carrier protein] <=> 3-Oxoacyl-[acyl-carrier protein] + CO2 + Acyl-carrier protein (R02768, EC 2.3.1.179, 2.3.1.41). Catalysed by 3-oxoacyl-[acyl-carrier-protein] synthase I: FOB25_12560, fabB; 3-oxoacyl-[acyl-carrier-protein] synthase II: fabF, FOB25_12545.

## Other genes on the map
- petA (FOB25_02890): ubiquinol-cytochrome c reductase iron-sulfur subunit [K00411; EC 7.1.1.8]
- cydX (FOB25_03985): cytochrome bd-I oxidase subunit CydX [K00424; EC 7.1.1.7]
- atpB (FOB25_11285): F0F1 ATP synthase subunit A [K02108]
- atpF (FOB25_11295): F-type H+-transporting ATPase subunit b [K02109]
- atpE (FOB25_11290): F-type H+-transporting ATPase subunit c [K02110]
- atpA (FOB25_11305): F0F1 ATP synthase subunit alpha [K02111; EC 7.1.2.2, 7.2.2.1]
- atpD (FOB25_11315): F0F1 ATP synthase subunit beta [K02112; EC 7.1.2.2, 7.2.2.1]
- atpH (FOB25_11300): F-type H+-transporting ATPase subunit delta [K02113]
- atpC (FOB25_11320): F-type H+-transporting ATPase subunit epsilon [K02114]
- atpG (FOB25_11310): F-type H+-transporting ATPase subunit gamma [K02115]
- fucU (FOB25_16165): L-fucose mutarotase [K02431; EC 5.1.3.29]
- nagB (FOB25_04360): glucosamine-6-phosphate deaminase [K02564; EC 3.5.99.6]
- rfaC (FOB25_11965): lipopolysaccharide heptosyltransferase RfaC [K02841; EC 2.4.99.23]
- rfaF (FOB25_11970): ADP-heptose--LPS heptosyltransferase RfaF [K02843; EC 2.4.99.24]
- rfaP (FOB25_11945): lipopolysaccharide core heptose(I) kinase RfaP [K02848; EC 2.7.1.235]
- rfaQ (FOB25_11935): lipopolysaccharide core heptosyltransferase RfaQ [K02849; EC 2.4.99.25]
- FOB25_11955: glycosyltransferase family 9 protein [K02849; EC 2.4.99.25]
- torC (FOB25_05075): pentaheme c-type cytochrome TorC [K03532]
- torC (FOB25_19330): pentaheme c-type cytochrome TorC [K03532]
- torD (FOB25_05065): molecular chaperone TorD [K03533]
- torD (FOB25_19340): molecular chaperone TorD [K03533]
- FOB25_07215: peptidoglycan glycosyltransferase FtsI [K03587; EC 3.4.16.4]
- ftsI (FOB25_21685): peptidoglycan glycosyltransferase FtsI [K03587; EC 3.4.16.4]
- mtgA (FOB25_13910): monofunctional biosynthetic peptidoglycan transglycosylase [K03814; EC 2.4.99.28]
- FOB25_01920: NAD(P)/FAD-dependent oxidoreductase [K03885; EC 1.6.5.9]
- FOB25_12470: NAD(P)/FAD-dependent oxidoreductase [K03885; EC 1.6.5.9]
- mrcB (FOB25_06860): bifunctional glycosyl transferase/transpeptidase [K05365; EC 2.4.99.28, 3.4.16.4]
- mrcA (FOB25_13060): peptidoglycan glycosyltransferase/peptidoglycan DD-transpeptidase MrcA [K05366; EC 2.4.99.28, 3.4.16.4]
- pbpC (FOB25_17900): peptidoglycan glycosyltransferase PbpC [K05367; EC 2.4.99.28]
- FOB25_04530: peptidoglycan DD-transpeptidase MrdA [K05515; EC 3.4.16.4]
- mrdA (FOB25_21405): penicillin-binding protein 2 [K05515; EC 3.4.16.4]
- dacC (FOB25_03455): serine-type D-Ala-D-Ala carboxypeptidase [K07258; EC 3.4.16.4]
- dacA (FOB25_04545): D-alanyl-D-alanine carboxypeptidase DacA [K07258; EC 3.4.16.4]
- dacD (FOB25_20415): serine-type D-Ala-D-Ala carboxypeptidase DacD [K07258; EC 3.4.16.4]
- dacB (FOB25_14035): serine-type D-Ala-D-Ala carboxypeptidase [K07259; EC 3.4.16.4, 3.4.21.-]
- FOB25_05055: cytochrome C [K07821]
- cbdX (FOB25_06305): cytochrome bd-II oxidase subunit CbdX [K22501; EC 7.1.1.7]

## Modules complete in this genome
- Valine/isoleucine biosynthesis, pyruvate => valine / 2-oxobutanoate => isoleucine (M00019)
- Serine biosynthesis, glycerate-3P => serine (M00020)
- Cysteine biosynthesis, serine => cysteine (M00021)
- Shikimate pathway, phosphoenolpyruvate + erythrose-4P => chorismate (M00022)
- Tryptophan biosynthesis, chorismate => tryptophan (M00023)
- Phenylalanine biosynthesis, chorismate => phenylpyruvate => phenylalanine (M00024)
- Tyrosine biosynthesis, chorismate => HPP => tyrosine (M00025)
- Riboflavin biosynthesis, plants and bacteria, GTP => riboflavin/FMN/FAD (M00125)
- Tetrahydrofolate biosynthesis, GTP => THF (M00126)
- Fumarate reductase, prokaryotes (M00150)
- C10-C20 isoprenoid biosynthesis, bacteria (M00364)
- Histidine biosynthesis, PRPP => histidine (M00026)
- Ornithine biosynthesis, glutamate => ornithine (M00028)
- Thiamine biosynthesis, prokaryotes, AIR (+ DXP/tyrosine) => TMP/TPP (M00127)
- De novo purine biosynthesis, PRPP + glutamine => IMP (M00048)
- Adenine ribonucleotide biosynthesis, IMP => ADP,ATP (M00049)
- Guanine ribonucleotide biosynthesis, IMP => GDP,GTP (M00050)
- De novo pyrimidine biosynthesis, glutamine (+ PRPP) => UMP (M00051)
- Pyrimidine ribonucleotide biosynthesis, UMP => UDP/UTP,CDP/CTP (M00052)
- Deoxyribonucleotide biosynthesis, ADP/GDP/CDP/UDP => dATP/dGTP/dCTP/dUTP (M00053)
- beta-Oxidation, acyl-CoA synthesis (M00086)
- GABA biosynthesis, prokaryotes, putrescine => GABA (M00136)
- KDO2-lipid A biosynthesis, Raetz pathway, LpxL-LpxM type (M00060)
- Glucuronate degradation, glucuronate => pyruvate + glyceraldehyde-3P (M00061)
- CMP-KDO biosynthesis, ribulose-5P => CMP-KDO (M00063)
- ADP-LDmanHep biosynthesis, sedoheptulose-7P => ADP-LDmanHep (M00064)
- Cytochrome bd ubiquinol oxidase (M00153)
- Histidine degradation, histidine => N-formiminoglutamate => glutamate (M00045)
- NADH:quinone oxidoreductase, prokaryotes (M00144)
- Succinate dehydrogenase, prokaryotes (M00149)
- Citrate cycle, first carbon oxidation, oxaloacetate => 2-oxoglutarate (M00010)
- Citrate cycle, second carbon oxidation, 2-oxoglutarate => oxaloacetate (M00011)
- Glyoxylate cycle (M00012)
- Glycolysis, core module involving three-carbon compounds (M00002)
- Gluconeogenesis, oxaloacetate => fructose-6P (M00003)
- Pentose phosphate pathway (Pentose phosphate cycle) (M00004)
- PRPP biosynthesis, ribose-5P => PRPP (M00005)
- Pentose phosphate pathway, oxidative phase, glucose-6P => ribulose-5P (M00006)
- Glycolysis (Embden-Meyerhof pathway), glucose => pyruvate (M00001)
- NAD biosynthesis, aspartate => quinolinate => NAD (M00115)
- Menaquinone biosynthesis, chorismate (+ polyprenyl-PP) => menaquinol (M00116)
- Ubiquinone biosynthesis, prokaryotes, chorismate (+ polyprenyl-PP) => ubiquinol (M00117)
- Glutathione biosynthesis, glutamate => glutathione (M00118)
- Pantothenate biosynthesis, valine/L-aspartate => pantothenate (M00119)
- Pentose phosphate pathway, non-oxidative phase, fructose-6P => ribose-5P (M00007)
- Entner-Doudoroff pathway, glucose-6P => glyceraldehyde-3P + pyruvate (M00008)
- Citrate cycle (TCA cycle, Krebs cycle) (M00009)
- Proline biosynthesis, glutamate => proline (M00015)
- Lysine biosynthesis, succinyl-DAP pathway, aspartate => lysine (M00016)
- Methionine biosynthesis, aspartate => homoserine => methionine (M00017)
- Threonine biosynthesis, aspartate => homoserine => threonine (M00018)
- Coenzyme A biosynthesis, pantothenate => CoA (M00120)
- Heme biosynthesis, plants and bacteria, glutamate => heme (M00121)
- Cobalamin biosynthesis, cobyrinate a,c-diamide => cobalamin (M00122)
- Biotin biosynthesis, pimeloyl-ACP/CoA => biotin (M00123)
- Pyridoxal phosphate biosynthesis, erythrose-4P => pyridoxal-P (M00124)
- C5 isoprenoid biosynthesis, non-mevalonate pathway (M00096)
- Assimilatory sulfate reduction, sulfate => H2S (M00176)
- Trans-cinnamate degradation, trans-cinnamate => acetyl-CoA (M00545)
- Cytochrome bc1 complex respiratory unit (M00151)
- UDP-Glc biosynthesis, Glc => UDP-Glc (M00549)
- Ascorbate degradation, ascorbate => D-xylulose-5P (M00550)
- Glycine cleavage system (M00621)
- Galactose degradation, Leloir pathway, galactose => alpha-D-glucose-1P (M00632)
- Und-P-alpha-L-Ara4N biosynthesis, UDP-Glc => UDP-L-Ara4FN => Und-P-alpha-L-Ara4N (M00761)
- Assimilatory nitrate reduction, nitrate => ammonia (M00531)
- UDP-Gal biosynthesis, Gal => UDP-Gal (M00554)
- Dissimilatory nitrate reduction, nitrate => ammonia (M00530)
- Isoleucine biosynthesis, threonine => 2-oxobutanoate => isoleucine (M00570)
- Pimeloyl-ACP biosynthesis, BioC-BioH pathway, malonyl-ACP => pimeloyl-ACP (M00572)
- Galacturonate degradation, bacteria, galacturonate => pyruvate + glyceraldehyde-3P (M00631)
- F-type ATPase, prokaryotes and chloroplasts (M00157)
- Phosphate acetyltransferase-acetate kinase pathway, acetyl-CoA => acetate (M00579)
- Leucine biosynthesis, 2-oxoisovalerate => 2-oxoisocaproate (M00432)
- Fatty acid biosynthesis, initiation (M00082)
- Fatty acid biosynthesis, elongation (M00083)
- CAM (Crassulacean acid metabolism), dark (M00168)
- Pyruvate oxidation, pyruvate => acetyl-CoA (M00307)
- beta-Oxidation (M00087)
- Phosphatidylethanolamine (PE) biosynthesis, PA => PS => PE (M00093)
- Arginine biosynthesis, ornithine => arginine (M00844)
- Siroheme biosynthesis, glutamyl-tRNA => siroheme (M00846)
- Glycogen degradation, glycogen => glucose-6P (M00855)
- Glycogen biosynthesis, glucose-1P => glycogen/starch (M00854)
- Arginine succinyltransferase pathway, arginine => glutamate (M00879)
- Lipoic acid biosynthesis, plants and bacteria, octanoyl-ACP => dihydrolipoyl-E2/H (M00881)
- Molybdenum cofactor biosynthesis, GTP => molybdenum cofactor (M00880)
- Pyrimidine deoxyribonucleotide biosynthesis, UDP => dTTP (M00938)
- Proline degradation, proline => glutamate (M00970)
- Lysine degradation, bacteria, L-lysine => succinate (M00956)
- UDP-GlcNAc biosynthesis, prokaryotes, Fru-6P => UDP-GlcNAc (M00909)
- Thiamine salvage pathway, HMP/HET => TMP (M00899)
- UDP-MurNAc biosynthesis, Fru-6P => UDP-MurNAc (M00995)
- GDP-L-Fuc biosynthesis, GDP-Man => GDP-L-Fuc (M01016)
- PreQ1 biosynthesis, GTP => 7-Aminomethyl-7-deazaguanine (M00988)
- GDP-D-Rha4N biosynthesis, Fru-6P => GDP-D-Rha4N (M01006)
- UDP-ManNAcA biosynthesis, UDP-GlcNAc => UDP-ManNAcA (M01014)
- GDP-D-Rha4NAc biosynthesis, GDP-Man => GDP-D-Rha4N => GDP-D-Rha4NAc (M01020)
- dTDP-D-Fuc4NAc biosynthesis, Glc-1P => dTDP-D-Fuc4NAc (M01025)
- Methylcitrate cycle (M00982)
- GDP-Man biosynthesis, Fru-6P => GDP-Man (M01000)

## Related pathways
- Glycolysis / Gluconeogenesis; Citrate cycle (TCA cycle); Pentose phosphate pathway; Pentose and glucuronate interconversions; Fructose and mannose metabolism; Galactose metabolism; Ascorbate and aldarate metabolism; Fatty acid biosynthesis; Fatty acid degradation; Ubiquinone and other terpenoid-quinone biosynthesis; Oxidative phosphorylation; Arginine biosynthesis; Purine metabolism; Pyrimidine metabolism; Alanine, aspartate and glutamate metabolism; Glycine, serine and threonine metabolism; Monobactam biosynthesis; Cysteine and methionine metabolism; Valine, leucine and isoleucine degradation; Valine, leucine and isoleucine biosynthesis; Lysine biosynthesis; Lysine degradation; Arginine and proline metabolism; Carbapenem biosynthesis; Histidine metabolism; Tyrosine metabolism; Phenylalanine metabolism; Chlorocyclohexane and chlorobenzene degradation; Benzoate degradation; Fluorobenzoate degradation; Tryptophan metabolism; Phenylalanine, tyrosine and tryptophan biosynthesis; Novobiocin biosynthesis; beta-Alanine metabolism; Taurine and hypotaurine metabolism; Phosphonate and phosphinate metabolism; Selenocompound metabolism; Cyanoamino acid metabolism; D-Amino acid metabolism; Glutathione metabolism; Starch and sucrose metabolism; Other glycan degradation; Amino sugar and nucleotide sugar metabolism; Streptomycin biosynthesis; Polyketide sugar unit biosynthesis; Acarbose and validamycin biosynthesis; Lipopolysaccharide biosynthesis; O-Antigen nucleotide sugar biosynthesis; O-Antigen repeat unit biosynthesis; Exopolysaccharide biosynthesis; Peptidoglycan biosynthesis; Teichoic acid biosynthesis; Glycerolipid metabolism; Inositol phosphate metabolism; Glycerophospholipid metabolism; Ether lipid metabolism; alpha-Linolenic acid metabolism; Sphingolipid metabolism; Pyruvate metabolism; Dioxin degradation; Xylene degradation; Toluene degradation; Chloroalkane and chloroalkene degradation; Naphthalene degradation; Aminobenzoate degradation; Glyoxylate and dicarboxylate metabolism; Nitrotoluene degradation; Propanoate metabolism; Butanoate metabolism; C5-Branched dibasic acid metabolism; One carbon pool by folate; Methane metabolism; Carbon fixation by Calvin cycle; Other carbon fixation pathways; Thiamine metabolism; Riboflavin metabolism; Vitamin B6 metabolism; Nicotinate and nicotinamide metabolism; Pantothenate and CoA biosynthesis; Biotin metabolism; Lipoic acid metabolism; Folate biosynthesis; Atrazine degradation; Porphyrin metabolism; Terpenoid backbone biosynthesis; Pinene, camphor and geraniol degradation; Nitrogen metabolism; Sulfur metabolism; Caprolactam degradation; Degradation of flavonoids; Biosynthesis of various plant secondary metabolites; Biosynthesis of unsaturated fatty acids; Biosynthesis of siderophore group nonribosomal peptides
